One subsystem of 1496.5998.PATRIC.KEGGprot.bhi (csbl/cdifficile_diet_interactions), a genome-scale metabolic model of an organism or community that the file does not name: 8 reactions and 27 genes.
The model file names no subsystems; reactions are grouped by the subsystem or pathway that their identifiers have in BiGG, VMH, KEGG or MetaCyc, so a group may be only a fragment of its pathway.
Identifiers like cdf:CD630_26960 are KEGG genes, often of other species, which seem to stand in for this genome's matching genes.

1. Selenocystathionine L-homocysteine-lyase (deaminating), EC 4.4.1.8
   Selenocystathionine + H2O ⇌ NH3 + Pyruvate + Selenohomocysteine  (cytosol)
   Genes: cdf:CD630_26960 or cdc:CD196_1806 or cdc:CD196_2330 or cdc:CD196_2817 or cdf:CD630_27330 or fpe:Ferpe_0257 or cdf:CD630_34410

2. 5-methyltetrahydropteroyltri-L-glutamate:L-selenohomocysteine Se-methyltransferase, EC 2.1.1.13, 2.1.1.14
   5-Methyltetrahydropteroyltri-L-glutamate + Selenohomocysteine ⇌ Tetrahydropteroyltri-L-glutamate + Selenomethionine  (cytosol)
   Genes: cdf:CD630_35960 or eel:EUBELI_01383

3. Selenomethionine methanethiol-lyase (deaminating), EC 4.4.1.1, 4.4.1.11
   Selenomethionine + H2O ⇌ Methaneselenol + NH3 + 2-Oxobutyrate  (cytosol)
   Genes: cbi:CLJ_B0032 or tab:CIG75_15095 or cdf:CD630_35770

4. methaneselenol:NADP+ oxidoreductase, EC 1.8.1.9
   Methylselenic acid + 2 NADPH + 3 H+ ⇌ 2 H2O + 2 NADP + Methaneselenol  (cytosol)
   Genes: chy:CHY_0560 or cdf:CD630_21170 or pdc:CDIF630_01876 or mcht:MCHIJ_41150 or mkr:MKOR_10210 or cdf:CD630_23560

5. ATP:selenate adenylyltransferase, EC 2.7.7.4
   Selenate + ATP ⇌ Adenylylselenate + PPi  (cytosol)
   Genes: ebi:EbC_35320 or siw:GH266_22410 or cace:CACET_c13400 or dvn:HQ394_03370 or azz:DEW08_13305 or age:AA314_06455

6. Hydrogen selenide:NADP+ oxidoreductase, EC 1.8.1.-, 1.8.1.9
   Selenite + 3 NADPH + 4 H+ ⇌ Selenide + 3 H2O + 3 NADP  (cytosol)
   Genes: chy:CHY_0560 or cdf:CD630_21170 or pdc:CDIF630_01876 or mcht:MCHIJ_41150 or mkr:MKOR_10210 or cdf:CD630_23560

7. Selenide,Water Dikinase, EC 2.7.9.3
   H2O + ATP + Selenide ⇌ Phosphate + AMP + H+ + Selenophosphate  (cytosol)
   Genes: cdf:CD630_24960

8. Selenocysteine synthase, EC 2.9.1.1
   Selenophosphate + L-Seryl-tRNA(Sec) ⇌ L-Selenocysteinyl-tRNA(Sec) + Phosphate + 2 H+  (cytosol)
   Genes: yfr:AW19_2793 or pdc:CDIF630_02742

Genes: cdf:CD630_35960, eel:EUBELI_01383, cdf:CD630_26960, cdc:CD196_1806, cdc:CD196_2330, cdc:CD196_2817, cdf:CD630_27330, fpe:Ferpe_0257, cdf:CD630_34410, cbi:CLJ_B0032, tab:CIG75_15095, cdf:CD630_35770, ebi:EbC_35320, siw:GH266_22410, cace:CACET_c13400, dvn:HQ394_03370, azz:DEW08_13305, age:AA314_06455, yfr:AW19_2793, pdc:CDIF630_02742, chy:CHY_0560, cdf:CD630_21170, pdc:CDIF630_01876, mcht:MCHIJ_41150, mkr:MKOR_10210, cdf:CD630_23560, cdf:CD630_24960

Subsystem: Selenocompound metabolism